L-arginine degradation IV (arginine decarboxylase/agmatine deiminase pathway) in an organism or community that the file does not name
Subsystem of bin_023 (David-Lee86/min-com-choc), a genome-scale metabolic model of an organism or community that the file does not name. It holds 3 reactions and 4 genes.

1. L-Arginine carboxy-lyase
   L-arginine + H+ => agmatine + CO2  (cytosol)
   Genes: bin_023_contig36_55589_57565_+

2. Agmatine iminohydrolase
   H2O + agmatine => ammonium + N-carbamoylputrescine  (cytosol)
   Genes: (bin_023_contig54_39984_40457_-) or (bin_023_contig54_40313_41083_-)

3. N-Carbamoylputrescine amidohydrolase
   2 H+ + N-carbamoylputrescine + H2O => putrescine + CO2 + ammonium  (cytosol)
   Genes: bin_023_contig54_41087_41971_-